One subsystem of AGORA2 Staphylococcus aureus HI013, a genome-scale metabolic model of Staphylococcus aureus HI013, version 2.01: 6 reactions and 6 genes.

1. D-Fructose 1-Phosphate D-Glyceraldehyde-3-Phosphate-Lyase, EC 4.1.2.13
   D-Fructose 1-phosphate <=> Dihydroxyacetone phosphate + D-Glyceraldehyde  (cytosol)
   Genes: SWA_RS17825

2. Hexokinase (D-Mannose:ATP), EC 2.7.1.1, 2.7.1.7
   ATP + D-Mannose => ADP + H+ + D-Mannose 6-phosphate  (cytosol)

3. Mannose-6-Phosphate Isomerase, EC 5.3.1.8
   D-Mannose 6-phosphate <=> D-Fructose 6-phosphate  (cytosol)
   Genes: SWA_RS06615 or SWA_RS17915

4. mannitol-1-phosphate 5-dehydrogenase, EC 1.1.1.17
   D-Mannitol 1-phosphate + NAD+ <=> D-Fructose 6-phosphate + H+ + NADH  (cytosol)
   Genes: SWA_RS17980

5. Phosphomannomutase, EC 5.4.2.8
   D-Mannose 1-phosphate <=> D-Mannose 6-phosphate  (cytosol)
   Genes: SWA_RS05870

6. Hexokinase (D-Fructose:ATP), EC 2.7.1.1, 2.7.1.4
   ATP + D-Fructose => ADP + D-Fructose 6-phosphate + H+  (cytosol)
   Genes: SWA_RS17385

Genes: SWA_RS17825, SWA_RS17385, SWA_RS17980, SWA_RS06615, SWA_RS17915, SWA_RS05870

Subsystem: Fructose and mannose metabolism